Metabolic pathways - Brevibacillus formosus (part 5 of 8)
KEGG pathway bfm01100
Organism: Brevibacillus formosus (Prokaryotes > Bacteria > Bacilli > Brevibacillus)
Derived from the reference map by orthology, which does not show that the pathway is active here.

Phenylalanine biosynthesis, chorismate => phenylpyruvate => phenylalanine (module M00024, partly present):
3) Phenylpyruvate <=> L-Phenylalanine. L-Phenylalanine + 2-Oxoglutarate <=> Phenylpyruvate + L-Glutamate (R00694, EC 2.6.1.9). Catalysed by histidinol-phosphate aminotransferase: BP422_07610.

GABA (gamma-Aminobutyrate) shunt (module M00027, partly present):
1) L-Glutamate <=> 4-Aminobutanoate. Reaction R00261. No gene is listed for this step.
2) 4-Aminobutanoate <=> Succinate semialdehyde. 4-Aminobutanoate + 2-Oxoglutarate <=> Succinate semialdehyde + L-Glutamate (R01648, EC 2.6.1.19). Catalysed by 4-aminobutyrate aminotransferase / (S)-3-amino-2-methylpropionate transaminase / 5-aminovalerate transaminase: BP422_24345.
3) Succinate semialdehyde <=> Succinate. Succinate semialdehyde + NAD+ + H2O <=> Succinate + NADH + H+ (R00713, EC 1.2.1.16). Catalysed by succinate-semialdehyde dehydrogenase / glutarate-semialdehyde dehydrogenase: gabD (BP422_20685). Alternatively: Succinate semialdehyde + NADP+ + H2O <=> Succinate + NADPH + H+ (R00714, EC 1.2.1.16, 1.2.1.79). Catalysed by succinate-semialdehyde dehydrogenase / glutarate-semialdehyde dehydrogenase: gabD.

Coenzyme M biosynthesis (module M00358, partly present):
1) Phosphoenolpyruvate <=> (2R)-O-Phospho-3-sulfolactate. (2R)-O-Phospho-3-sulfolactate <=> Sulfite + Phosphoenolpyruvate (R07476, EC 4.4.1.19). Catalysed by phosphosulfolactate synthase: BP422_06795.
2) (2R)-O-Phospho-3-sulfolactate <=> (2R)-3-Sulfolactate. (2R)-O-Phospho-3-sulfolactate + H2O <=> (2R)-3-Sulfolactate + Orthophosphate (R05789, EC 3.1.3.71). Catalysed by 2-phosphosulfolactate phosphatase: BP422_06790, BP422_10485.
3) (2R)-3-Sulfolactate <=> 3-Sulfopyruvate. (2R)-3-Sulfolactate + NAD+ <=> 3-Sulfopyruvate + NADH + H+ (R07136, EC 1.1.1.37). Catalysed by malate dehydrogenase: BP422_02090, BP422_23670.
4) 3-Sulfopyruvate <=> Sulfoacetaldehyde. Reaction R05774. No gene is listed for this step.
5) Sulfoacetaldehyde <=> Coenzyme M. Reaction R09153. No gene is listed for this step.

Methionine degradation (module M00035, partly present):
1) L-Methionine <=> S-Adenosyl-L-methionine. Reaction R00177 (BP422_22715), as in step 1 of module M00034.
2) S-Adenosyl-L-methionine <=> S-Adenosyl-L-homocysteine. S-Adenosyl-L-methionine + DNA cytosine <=> S-Adenosyl-L-homocysteine + 5-Methylcytosine in DNA (R04858, EC 2.1.1.37). Catalysed by DNA (cytosine-5)-methyltransferase 1: BP422_13150, BP422_22060, BP422_24930.
3) S-Adenosyl-L-homocysteine <=> L-Homocysteine. S-Adenosyl-L-homocysteine + H2O <=> Adenosine + L-Homocysteine (R00192, EC 3.13.2.1). Catalysed by adenosylhomocysteinase: BP422_14545.
4) L-Serine + L-Homocysteine <=> L-Cystathionine. Reaction R01290. No gene is listed for this step.

Propanoyl-CoA metabolism, propanoyl-CoA => succinyl-CoA (module M00741, partly present):
1) Propanoyl-CoA <=> (S)-Methylmalonyl-CoA. ATP + Propanoyl-CoA + HCO3- <=> ADP + Orthophosphate + (S)-Methylmalonyl-CoA (R01859, EC 6.4.1.3). Catalysed by propionyl-CoA carboxylase beta subunit: BP422_08600.
2) (S)-Methylmalonyl-CoA <=> (R)-Methylmalonyl-CoA. (R)-Methylmalonyl-CoA <=> (S)-Methylmalonyl-CoA (R02765, EC 5.1.99.1). Catalysed by methylmalonyl-CoA/ethylmalonyl-CoA epimerase: BP422_07070.
3) (R)-Methylmalonyl-CoA <=> Succinyl-CoA (R00833, EC 5.4.99.2). Catalysed by methylmalonyl-CoA mutase: BP422_08585, BP422_08590.

Isoleucine biosynthesis, pyruvate => 2-oxobutanoate (module M00535, partly present):
1) Pyruvate <=> (R)-2-Methylmalate. Reaction R07399. No gene is listed for this step.
2) (R)-2-Methylmalate <=> 2-Methylmaleate. (R)-2-Methylmalate <=> 2-Methylmaleate + H2O (R03896, EC 4.2.1.35). Catalysed by 3-isopropylmalate/(R)-2-methylmalate dehydratase large subunit: BP422_07880; 3-isopropylmalate/(R)-2-methylmalate dehydratase small subunit: BP422_07875.
3) 2-Methylmaleate <=> D-erythro-3-Methylmalate. 2-Methylmaleate + H2O <=> D-erythro-3-Methylmalate (R03898, EC 4.2.1.35). Catalysed by 3-isopropylmalate/(R)-2-methylmalate dehydratase large subunit: BP422_07880; 3-isopropylmalate/(R)-2-methylmalate dehydratase small subunit: BP422_07875.
4) D-erythro-3-Methylmalate <=> 2-Oxobutanoate. 2-Oxobutanoate + CO2 + NADH + H+ <=> D-erythro-3-Methylmalate + NAD+ (R00994, EC 1.1.1.85). Catalysed by 3-isopropylmalate dehydrogenase: BP422_03295.

Betaine degradation, bacteria, betaine => pyruvate (module M00975, partly present):
1) Betaine <=> N,N-Dimethylglycine. Reaction R13016. No gene is listed for this step.
2) N,N-Dimethylglycine <=> Sarcosine. Reaction R01564 or R01565 or R13028. No gene is listed for this step.
3) Sarcosine <=> Glycine. Sarcosine + H2O + Oxygen <=> Glycine + Formaldehyde + Hydrogen peroxide (R00610, EC 1.5.3.1). Catalysed by sarcosine oxidase: BP422_29645.
4) Glycine <=> L-Serine. Reaction R00945 (BP422_08925, BP422_23020), as in step 1 of module M00140.
5) L-Serine <=> Pyruvate. L-Serine <=> Pyruvate + Ammonia (R00220, EC 4.3.1.17, 4.3.1.19). Catalysed by L-serine dehydratase: BP422_10825, BP422_13900, BP422_13905; threonine dehydratase: BP422_00105, BP422_18310.

Guanine ribonucleotide degradation, GMP => Urate (module M00959, partly present):
1) GMP <=> Guanosine. GMP + H2O <=> Guanosine + Orthophosphate (R01227, EC 3.1.3.5). Catalysed by 5'/3'-nucleotidase: BP422_15905; 5'-nucleotidase / UDP-sugar diphosphatase: BP422_04230.
2) Guanosine <=> Guanine. Guanosine + Orthophosphate <=> Guanine + alpha-D-Ribose 1-phosphate (R02147, EC 2.4.2.1). Catalysed by purine-nucleoside phosphorylase: BP422_07120; purine-nucleoside phosphorylase: BP422_10180; purine-nucleoside/S-methyl-5'-thioadenosine phosphorylase / adenosine deaminase: BP422_14430.
3) Guanine <=> Xanthine. Guanine + H2O <=> Xanthine + Ammonia (R01676, EC 3.5.4.3). Catalysed by guanine deaminase: BP422_28365.
4) Xanthine <=> Urate. Reaction R02103 or R02107. No gene is listed for this step.

Acylglycerol degradation (module M00098, partly present):
1) Triacylglycerol <=> 1,2-Diacyl-sn-glycerol. Triacylglycerol + H2O <=> 1,2-Diacyl-sn-glycerol + Fatty acid (R02250, EC 3.1.1.3). Catalysed by triacylglycerol lipase: BP422_15365, BP422_15370.
2) 1,2-Diacyl-sn-glycerol <=> 1-Acylglycerol. 1,2-Diacyl-sn-glycerol + H2O <=> 1-Acylglycerol + Fatty acid (R02687, EC 3.1.1.3). Catalysed by triacylglycerol lipase: BP422_15365, BP422_15370.
3) 1-Acylglycerol <=> Glycerol. Reaction R01351. No gene is listed for this step.

CDP-Abe biosynthesis, Glc-1P => CDP-Abe (module M01030, partly present):
1) D-Glucose 1-phosphate <=> CDP-glucose. CTP + D-Glucose 1-phosphate <=> Diphosphate + CDP-glucose (R00956, EC 2.7.7.33). Catalysed by glucose-1-phosphate cytidylyltransferase: BP422_03910.
2) CDP-glucose <=> CDP-4-dehydro-6-deoxy-D-glucose. CDP-glucose <=> CDP-4-dehydro-6-deoxy-D-glucose + H2O (R02426, EC 4.2.1.45). Catalysed by CDP-glucose 4,6-dehydratase: BP422_03905.
3) CDP-4-dehydro-6-deoxy-D-glucose <=> CDP-4-dehydro-3,6-dideoxy-D-glucose. Reaction R03391 or R03392. No gene is listed for this step.
4) CDP-4-dehydro-3,6-dideoxy-D-glucose <=> CDP-abequose. Reaction R08711. No gene is listed for this step.

UDP-GalNAcA biosynthesis, UDP-GlcNAc => UDP-GalNAcA (module M01036, partly present):
1) UDP-N-acetyl-alpha-D-glucosamine <=> UDP-N-acetyl-2-amino-2-deoxy-D-glucuronate. UDP-N-acetyl-alpha-D-glucosamine + 2 NAD+ + H2O <=> UDP-N-acetyl-2-amino-2-deoxy-D-glucuronate + 2 NADH + 2 H+ (R00421, EC 1.1.1.136). Catalysed by UDP-N-acetyl-D-glucosamine/UDP-N-acetyl-D-galactosamine dehydrogenase: BP422_16990; UDP-N-acetyl-D-glucosamine dehydrogenase: BP422_01935, BP422_05700.
2) UDP-N-acetyl-2-amino-2-deoxy-D-glucuronate <=> UDP-N-acetyl-D-galactosaminuronic acid. Reaction R08706. No gene is listed for this step.
3) From the substrate of step 1: UDP-N-acetyl-alpha-D-glucosamine <=> UDP-N-acetyl-D-galactosamine. Reaction R00418. No gene is listed for this step.
4) UDP-N-acetyl-D-galactosamine <=> UDP-N-acetyl-D-galactosaminuronic acid. UDP-N-acetyl-D-galactosamine + 2 NAD+ + H2O <=> UDP-N-acetyl-D-galactosaminuronic acid + 2 NADH + 2 H+ (R06894, EC 1.1.1.-). Catalysed by UDP-N-acetyl-D-glucosamine/UDP-N-acetyl-D-galactosamine dehydrogenase: BP422_16990.

Further reactions:
* Acetoacetyl-[acp] <=> (3R)-3-Hydroxybutanoyl-[acyl-carrier protein]. (3R)-3-Hydroxybutanoyl-[acyl-carrier protein] + NADP+ <=> Acetoacetyl-[acp] + NADPH + H+ (R04533, EC 1.1.1.100). Catalysed by 3-oxoacyl-[acyl-carrier protein] reductase: BP422_07850, BP422_10395, BP422_12420, BP422_13480, BP422_15030, fabG.
* But-2-enoyl-[acyl-carrier protein] <=> Butyryl-[acp]. Butyryl-[acp] + NAD+ <=> But-2-enoyl-[acyl-carrier protein] + NADH + H+ (R04429, EC 1.3.1.9). Catalysed by enoyl-[acyl-carrier protein] reductase I: BP422_15850.
* But-2-enoyl-[acyl-carrier protein] <=> Butyryl-[acp]. Butyryl-[acp] + NADP+ <=> But-2-enoyl-[acyl-carrier protein] + NADPH + H+ (R04430, EC 1.3.1.10, 1.3.1.104). Catalysed by enoyl-[acyl-carrier protein] reductase I: BP422_15850; enoyl-[acyl-carrier protein] reductase III: BP422_00280.
* Butyryl-[acp] + Malonyl-[acyl-carrier protein] <=> 3-Oxohexanoyl-[acp]. Butyryl-[acp] + Malonyl-[acyl-carrier protein] <=> 3-Oxohexanoyl-[acp] + CO2 + Acyl-carrier protein (R04952, EC 2.3.1.179). Catalysed by 3-oxoacyl-[acyl-carrier-protein] synthase II: BP422_13470, BP422_17530.
* 3-Oxohexanoyl-[acp] <=> (3R)-3-Hydroxyhexanoyl-[acyl-carrier protein]. (3R)-3-Hydroxyhexanoyl-[acyl-carrier protein] + NADP+ <=> 3-Oxohexanoyl-[acp] + NADPH + H+ (R04953, EC 1.1.1.100). Catalysed by 3-oxoacyl-[acyl-carrier protein] reductase: BP422_07850, BP422_10395, BP422_12420, BP422_13480, BP422_15030, fabG.
* trans-Hex-2-enoyl-[acp] <=> Hexanoyl-[acp]. Hexanoyl-[acp] + NAD+ <=> trans-Hex-2-enoyl-[acp] + NADH + H+ (R04955, EC 1.3.1.9). Catalysed by enoyl-[acyl-carrier protein] reductase I: BP422_15850.
* trans-Hex-2-enoyl-[acp] <=> Hexanoyl-[acp]. Hexanoyl-[acp] + NADP+ <=> trans-Hex-2-enoyl-[acp] + NADPH + H+ (R04956, EC 1.3.1.10, 1.3.1.104). Catalysed by enoyl-[acyl-carrier protein] reductase I: BP422_15850; enoyl-[acyl-carrier protein] reductase III: BP422_00280.
* Hexanoyl-[acp] + Malonyl-[acyl-carrier protein] <=> 3-Oxooctanoyl-[acp]. Hexanoyl-[acp] + Malonyl-[acyl-carrier protein] <=> 3-Oxooctanoyl-[acp] + CO2 + Acyl-carrier protein (R04957, EC 2.3.1.179). Catalysed by 3-oxoacyl-[acyl-carrier-protein] synthase II: BP422_13470, BP422_17530.
* 3-Oxooctanoyl-[acp] <=> (3R)-3-Hydroxyoctanoyl-[acyl-carrier protein]. (3R)-3-Hydroxyoctanoyl-[acyl-carrier protein] + NADP+ <=> 3-Oxooctanoyl-[acp] + NADPH + H+ (R04536, EC 1.1.1.100). Catalysed by 3-oxoacyl-[acyl-carrier protein] reductase: BP422_07850, BP422_10395, BP422_12420, BP422_13480, BP422_15030, fabG.
* trans-Oct-2-enoyl-[acp] <=> Octanoyl-[acp]. Octanoyl-[acp] + NAD+ <=> trans-Oct-2-enoyl-[acp] + NADH + H+ (R04958, EC 1.3.1.9). Catalysed by enoyl-[acyl-carrier protein] reductase I: BP422_15850.
* trans-Oct-2-enoyl-[acp] <=> Octanoyl-[acp]. Octanoyl-[acp] + NADP+ <=> trans-Oct-2-enoyl-[acp] + NADPH + H+ (R04959, EC 1.3.1.10, 1.3.1.104). Catalysed by enoyl-[acyl-carrier protein] reductase I: BP422_15850; enoyl-[acyl-carrier protein] reductase III: BP422_00280.
* Octanoyl-[acp] + Malonyl-[acyl-carrier protein] <=> 3-Oxodecanoyl-[acp]. Octanoyl-[acp] + Malonyl-[acyl-carrier protein] <=> 3-Oxodecanoyl-[acp] + CO2 + Acyl-carrier protein (R04960, EC 2.3.1.179). Catalysed by 3-oxoacyl-[acyl-carrier-protein] synthase II: BP422_13470, BP422_17530.
* 3-Oxodecanoyl-[acp] <=> (3R)-3-Hydroxydecanoyl-[acyl-carrier protein]. (3R)-3-Hydroxydecanoyl-[acyl-carrier protein] + NADP+ <=> 3-Oxodecanoyl-[acp] + NADPH (R04534, EC 1.1.1.100). Catalysed by 3-oxoacyl-[acyl-carrier protein] reductase: BP422_07850, BP422_10395, BP422_12420, BP422_13480, BP422_15030, fabG.
* trans-Dec-2-enoyl-[acp] <=> Decanoyl-[acp]. Decanoyl-[acp] + NAD+ <=> trans-Dec-2-enoyl-[acp] + NADH + H+ (R04961, EC 1.3.1.9). Catalysed by enoyl-[acyl-carrier protein] reductase I: BP422_15850.
* trans-Dec-2-enoyl-[acp] <=> Decanoyl-[acp]. Decanoyl-[acp] + NADP+ <=> trans-Dec-2-enoyl-[acp] + NADPH + H+ (R04962, EC 1.3.1.10, 1.3.1.104). Catalysed by enoyl-[acyl-carrier protein] reductase I: BP422_15850; enoyl-[acyl-carrier protein] reductase III: BP422_00280.
* Decanoyl-[acp] + Malonyl-[acyl-carrier protein] <=> 3-Oxododecanoyl-[acp]. Decanoyl-[acp] + Malonyl-[acyl-carrier protein] <=> 3-Oxododecanoyl-[acp] + CO2 + Acyl-carrier protein (R04963, EC 2.3.1.179). Catalysed by 3-oxoacyl-[acyl-carrier-protein] synthase II: BP422_13470, BP422_17530.
* 3-Oxododecanoyl-[acp] <=> (3R)-3-Hydroxydodecanoyl-[acyl-carrier protein]. (3R)-3-Hydroxydodecanoyl-[acyl-carrier protein] + NADP+ <=> 3-Oxododecanoyl-[acp] + NADPH + H+ (R04964, EC 1.1.1.100). Catalysed by 3-oxoacyl-[acyl-carrier protein] reductase: BP422_07850, BP422_10395, BP422_12420, BP422_13480, BP422_15030, fabG.
* trans-Dodec-2-enoyl-[acp] <=> Dodecanoyl-[acyl-carrier protein]. Dodecanoyl-[acyl-carrier protein] + NAD+ <=> trans-Dodec-2-enoyl-[acp] + NADH + H+ (R04724, EC 1.3.1.9). Catalysed by enoyl-[acyl-carrier protein] reductase I: BP422_15850.
* trans-Dodec-2-enoyl-[acp] <=> Dodecanoyl-[acyl-carrier protein]. Dodecanoyl-[acyl-carrier protein] + NADP+ <=> trans-Dodec-2-enoyl-[acp] + NADPH + H+ (R04725, EC 1.3.1.10, 1.3.1.104). Catalysed by enoyl-[acyl-carrier protein] reductase I: BP422_15850; enoyl-[acyl-carrier protein] reductase III: BP422_00280.
* Dodecanoyl-[acyl-carrier protein] + Malonyl-[acyl-carrier protein] <=> 3-Oxotetradecanoyl-[acp]. Dodecanoyl-[acyl-carrier protein] + Malonyl-[acyl-carrier protein] <=> 3-Oxotetradecanoyl-[acp] + CO2 + Acyl-carrier protein (R04726, EC 2.3.1.179). Catalysed by 3-oxoacyl-[acyl-carrier-protein] synthase II: BP422_13470, BP422_17530.
* 3-Oxotetradecanoyl-[acp] <=> (3R)-3-Hydroxytetradecanoyl-[acyl-carrier protein]. (3R)-3-Hydroxytetradecanoyl-[acyl-carrier protein] + NADP+ <=> 3-Oxotetradecanoyl-[acp] + NADPH + H+ (R04566, EC 1.1.1.100). Catalysed by 3-oxoacyl-[acyl-carrier protein] reductase: BP422_07850, BP422_10395, BP422_12420, BP422_13480, BP422_15030, fabG.
* trans-Tetradec-2-enoyl-[acp] <=> Tetradecanoyl-[acp]. Tetradecanoyl-[acp] + NAD+ <=> trans-Tetradec-2-enoyl-[acp] + NADH + H+ (R04966, EC 1.3.1.9). Catalysed by enoyl-[acyl-carrier protein] reductase I: BP422_15850.
* trans-Tetradec-2-enoyl-[acp] <=> Tetradecanoyl-[acp]. Tetradecanoyl-[acp] + NADP+ <=> trans-Tetradec-2-enoyl-[acp] + NADPH + H+ (R04967, EC 1.3.1.10, 1.3.1.104). Catalysed by enoyl-[acyl-carrier protein] reductase I: BP422_15850; enoyl-[acyl-carrier protein] reductase III: BP422_00280.
* Tetradecanoyl-[acp] + Malonyl-[acyl-carrier protein] <=> 3-Oxohexadecanoyl-[acp]. Tetradecanoyl-[acp] + Malonyl-[acyl-carrier protein] <=> 3-Oxohexadecanoyl-[acp] + CO2 + Acyl-carrier protein (R04968, EC 2.3.1.179). Catalysed by 3-oxoacyl-[acyl-carrier-protein] synthase II: BP422_13470, BP422_17530.
* 3-Oxohexadecanoyl-[acp] <=> (3R)-3-Hydroxypalmitoyl-[acyl-carrier protein]. (3R)-3-Hydroxypalmitoyl-[acyl-carrier protein] + NADP+ <=> 3-Oxohexadecanoyl-[acp] + NADPH + H+ (R04543, EC 1.1.1.100). Catalysed by 3-oxoacyl-[acyl-carrier protein] reductase: BP422_07850, BP422_10395, BP422_12420, BP422_13480, BP422_15030, fabG.
* trans-Hexadec-2-enoyl-[acp] <=> Hexadecanoyl-[acp]. Hexadecanoyl-[acp] + NAD+ <=> trans-Hexadec-2-enoyl-[acp] + NADH + H+ (R04969, EC 1.3.1.9). Catalysed by enoyl-[acyl-carrier protein] reductase I: BP422_15850.
* trans-Hexadec-2-enoyl-[acp] <=> Hexadecanoyl-[acp]. Hexadecanoyl-[acp] + NADP+ <=> trans-Hexadec-2-enoyl-[acp] + NADPH + H+ (R04970, EC 1.3.1.10, 1.3.1.104). Catalysed by enoyl-[acyl-carrier protein] reductase I: BP422_15850; enoyl-[acyl-carrier protein] reductase III: BP422_00280.
* 3-Hydroxypropionyl-CoA <=> Propenoyl-CoA. 3-Hydroxypropionyl-CoA <=> Propenoyl-CoA + H2O (R03045, EC 4.2.1.116, 4.2.1.17). Catalysed by enoyl-CoA hydratase: BP422_20775; 3-hydroxypropionyl-coenzyme A dehydratase: BP422_14620.
* 3-Oxo-OPC8-CoA <=> OPC6-CoA. OPC6-CoA + Acetyl-CoA <=> CoA + 3-Oxo-OPC8-CoA (R07891, EC 2.3.1.16). Catalysed by acetyl-CoA acyltransferase: BP422_20305.
* 3-Oxo-OPC6-CoA <=> OPC4-CoA. OPC4-CoA + Acetyl-CoA <=> CoA + 3-Oxo-OPC6-CoA (R07895, EC 2.3.1.16). Catalysed by acetyl-CoA acyltransferase: BP422_20305.
* 3-Oxo-OPC4-CoA <=> (+)-7-Isojasmonic acid CoA. (+)-7-Isojasmonic acid CoA + Acetyl-CoA <=> CoA + 3-Oxo-OPC4-CoA (R07899, EC 2.3.1.16). Catalysed by acetyl-CoA acyltransferase: BP422_20305.
* Pyruvate <=> Oxaloacetate. ATP + Pyruvate + HCO3- <=> ADP + Orthophosphate + Oxaloacetate (R00344, EC 6.4.1.1). Catalysed by pyruvate carboxylase: BP422_16190.
* (R)-3-Hydroxybutanoyl-CoA <=> Crotonoyl-CoA. (R)-3-Hydroxybutanoyl-CoA <=> Crotonoyl-CoA + H2O (R03027, EC 4.2.1.55). Catalysed by 3-hydroxybutyryl-CoA dehydratase: BP422_08135.
* (2S)-Ethylmalonyl-CoA <=> (2R)-Ethylmalonyl-CoA (R09979, EC 5.1.99.1). Catalysed by methylmalonyl-CoA/ethylmalonyl-CoA epimerase: BP422_07070.
* 2-Oxoglutarate <=> L-Glutamate. L-Glutamate + NADP+ + H2O <=> 2-Oxoglutarate + Ammonia + NADPH + H+ (R00248, EC 1.4.1.13). Catalysed by glutamate synthase (NADPH) large chain: BP422_08835.
* D-Erythrose 4-phosphate + Glycerone phosphate <=> Sedoheptulose 1,7-bisphosphate. Sedoheptulose 1,7-bisphosphate <=> Glycerone phosphate + D-Erythrose 4-phosphate (R01829, EC 4.1.2.13). Catalysed by fructose-bisphosphate aldolase, class II: BP422_23120.
* trans-Anhydromevalonate 5-phosphate <=> Isopentenyl phosphate. trans-Anhydromevalonate 5-phosphate <=> Isopentenyl phosphate + CO2 (R12895, EC 4.1.1.126). Catalysed by flavin prenyltransferase: BP422_07540.
* 5-Aminopentanoate <=> 5-Oxopentanoate. 5-Aminopentanoate + 2-Oxoglutarate <=> 5-Oxopentanoate + L-Glutamate (R02274, EC 2.6.1.48). Catalysed by 4-aminobutyrate aminotransferase / (S)-3-amino-2-methylpropionate transaminase / 5-aminovalerate transaminase: BP422_24345.
* 5-Oxopentanoate <=> Glutarate. 5-Oxopentanoate + NAD+ + H2O <=> Glutarate + NADH + H+ (R02401, EC 1.2.1.20). Catalysed by succinate-semialdehyde dehydrogenase / glutarate-semialdehyde dehydrogenase: gabD.
* (1R,6R)-6-Hydroxy-2-succinylcyclohexa-2,4-diene-1-carboxylate <=> 2-Succinylbenzoate. 2-Succinylbenzoate + H2O <=> (1R,6R)-6-Hydroxy-2-succinylcyclohexa-2,4-diene-1-carboxylate (R04031, EC 4.2.1.113). Catalysed by o-succinylbenzoate synthase: BP422_16435, BP422_27350.
* L-Lysine <=> D-Lysine (R00460, EC 5.1.1.10). Catalysed by amino-acid racemase: BP422_18170.
* L-2-Aminoadipate <=> 2-Oxoadipate. L-2-Aminoadipate + 2-Oxoglutarate <=> 2-Oxoadipate + L-Glutamate (R01939, EC 2.6.1.39). Catalysed by 2-aminoadipate transaminase: BP422_16695.
* Hydroxypyruvate <=> D-Glycerate. D-Glycerate + NAD+ <=> Hydroxypyruvate + NADH + H+ (R01388, EC 1.1.1.26). Catalysed by glyoxylate reductase: BP422_19730.
* D-Glycerate <=> 2-Phospho-D-glycerate. D-Glycerate + ATP <=> 2-Phospho-D-glycerate + ADP (R08572, EC 2.7.1.165). Catalysed by glycerate 2-kinase: BP422_21390.
* 2-Phosphoglycolate <=> Glycolate. 2-Phosphoglycolate + H2O <=> Glycolate + Orthophosphate (R01334, EC 3.1.3.18). Catalysed by phosphoglycolate phosphatase: BP422_26335.
* Glycolate + Oxygen <=> Glyoxylate + Hydrogen peroxide (R00475, EC 1.1.3.15). Catalysed by glycolate dehydrogenase FAD-linked subunit: BP422_02825; glycolate dehydrogenase iron-sulfur subunit: BP422_02830.
* Glyoxylate + L-Glutamate <=> 2-Oxoglutarate + Glycine. Glycine + 2-Oxoglutarate <=> Glyoxylate + L-Glutamate (R00372, EC 2.6.1.-). Catalysed by 2-aminoadipate transaminase: BP422_16695.
* Glyoxylate <=> Glycine. L-Alanine + Glyoxylate <=> Pyruvate + Glycine (R00369, EC 2.6.1.-). Catalysed by 2-aminoadipate transaminase: BP422_16695.
* Uridine <=> alpha-D-Ribose 1-phosphate. Uridine + Orthophosphate <=> Uracil + alpha-D-Ribose 1-phosphate (R01876, EC 2.4.2.2, 2.4.2.3). Catalysed by pyrimidine-nucleoside phosphorylase: deoA (BP422_07125); uridine phosphorylase: BP422_23490.
* Demethylmenaquinol <=> Menaquinol. Demethylmenaquinol + S-Adenosyl-L-methionine <=> Menaquinol + S-Adenosyl-L-homocysteine (R09736, EC 2.1.1.163). Catalysed by demethylmenaquinone methyltransferase / 2-methoxy-6-polyprenyl-1,4-benzoquinol methylase: BP422_07530.
* 4-Hydroxybenzoate + all-trans-Polyprenyl diphosphate <=> 4-Hydroxy-3-polyprenylbenzoate. all-trans-Polyprenyl diphosphate + 4-Hydroxybenzoate <=> 4-Hydroxy-3-polyprenylbenzoate + Diphosphate (R05000, EC 2.5.1.39). Catalysed by 4-hydroxybenzoate polyprenyltransferase: BP422_07535.
* 4-Hydroxy-3-polyprenylbenzoate <=> 2-Polyprenylphenol. 2-Polyprenylphenol + CO2 <=> 4-Hydroxy-3-polyprenylbenzoate (R04985, EC 4.1.1.98). Catalysed by 4-hydroxy-3-polyprenylbenzoate decarboxylase: BP422_10995; flavin prenyltransferase: BP422_07540.
* 2-Methoxy-6-all-trans-polyprenyl-1,4-benzoquinol <=> 5-Methoxy-2-methyl-3-(all-trans-polyprenyl)benzene-1,4-diol. S-Adenosyl-L-methionine + 2-Methoxy-6-all-trans-polyprenyl-1,4-benzoquinol <=> S-Adenosyl-L-homocysteine + 5-Methoxy-2-methyl-3-(all-trans-polyprenyl)benzene-1,4-diol (R09737, EC 2.1.1.201). Catalysed by demethylmenaquinone methyltransferase / 2-methoxy-6-polyprenyl-1,4-benzoquinol methylase: BP422_07530.
* N-Acetyl-L-citrulline <=> L-Citrulline. N-Acetyl-L-citrulline + H2O <=> Acetate + L-Citrulline (R09107, EC 3.5.1.16). Catalysed by acetylornithine deacetylase: BP422_05620.
* Anthraniloyl-CoA <=> 2-Methylquinolin-4-ol. Anthraniloyl-CoA + 2 Malonyl-CoA <=> 2-Methylquinolin-4-ol + 3 CO2 + 3 CoA (R12049, EC 2.3.1.-). Catalysed by acyl carrier protein: BP422_10025, BP422_13475.
* Indoleglycerol phosphate <=> Indole. Indoleglycerol phosphate <=> Indole + D-Glyceraldehyde 3-phosphate (R02340, EC 4.2.1.20). Catalysed by tryptophan synthase alpha chain: BP422_07605; tryptophan synthase beta chain: BP422_07600, BP422_29115.
* Acetate <=> Acetyl-CoA. ATP + Acetate + CoA <=> AMP + Diphosphate + Acetyl-CoA (R00235, EC 6.2.1.1). Catalysed by acetyl-CoA synthetase: BP422_05745, BP422_08170.
* 5,10-Methylenetetrahydrofolate <=> 5-Methyltetrahydrofolate. 5-Methyltetrahydrofolate + NAD+ <=> 5,10-Methylenetetrahydrofolate + NADH + H+ (R07168, EC 1.5.1.54). Catalysed by methionine synthase / methylenetetrahydrofolate reductase (NADH): BP422_06255.
* 2-Dehydro-3-deoxy-6-phospho-D-gluconate <=> D-Glyceraldehyde 3-phosphate + Pyruvate (R05605, EC 4.1.2.14). Catalysed by 2-dehydro-3-deoxy-phosphogluconate aldolase: BP422_10945.
* L-Serine <=> O-Phospho-L-serine. ATP + L-Serine <=> ADP + O-Phospho-L-serine (R12344, EC 2.7.1.225). Catalysed by L-serine kinase (ATP) / ParB family transcriptional regulator, heme-responsive regulator: BP422_11075.
* O-Phospho-L-serine <=> N-[(2S)-2-Amino-2-carboxyethyl]-L-glutamate. O-Phospho-L-serine + L-Glutamate <=> N-[(2S)-2-Amino-2-carboxyethyl]-L-glutamate + Orthophosphate (R11705, EC 2.5.1.140). Catalysed by N-(2-amino-2-carboxyethyl)-L-glutamate synthase: BP422_11085.
* Thiamin monophosphate <=> Thiamine. Thiamin monophosphate + H2O <=> Thiamine + Orthophosphate (R02135, EC 3.1.3.100). Catalysed by ribosome biogenesis GTPase / thiamine phosphate phosphatase: BP422_13980, BP422_17730.
* Thiamine <=> Thiamin diphosphate. ATP + Thiamine <=> AMP + Thiamin diphosphate (R00619, EC 2.7.6.2). Catalysed by thiamine pyrophosphokinase: BP422_23350.
* Amylose <=> Starch (R02110, EC 2.4.1.18). Catalysed by 1,4-alpha-glucan branching enzyme: BP422_14275.
* L-Threonine <=> 2-Oxobutanoate. L-Threonine <=> 2-Oxobutanoate + Ammonia (R00996, EC 4.3.1.19). Catalysed by threonine dehydratase: BP422_00105, BP422_18310.
* 7,8-Dihydroneopterin 3'-triphosphate <=> 6-Pyruvoyltetrahydropterin. 7,8-Dihydroneopterin 3'-triphosphate <=> 6-Pyruvoyltetrahydropterin + Triphosphate (R04286, EC 4.2.3.12). Catalysed by 6-pyruvoyltetrahydropterin/6-carboxytetrahydropterin synthase: BP422_18610.
* (5-Formylfuran-3-yl)methyl phosphate <=> [5-(Aminomethyl)furan-3-yl]methyl phosphate. (5-Formylfuran-3-yl)methyl phosphate + L-Alanine <=> [5-(Aminomethyl)furan-3-yl]methyl phosphate + Pyruvate (R11038, EC 2.6.1.108). Catalysed by (5-formylfuran-3-yl)methyl phosphate transaminase: BP422_11130.
* (2S)-3-Sulfolactaldehyde <=> (S)-3-Sulfolactate. (2S)-3-Sulfolactaldehyde + NADP+ + H2O <=> (S)-3-Sulfolactate + NADPH + H+ (R11678, EC 1.2.1.97). Catalysed by 3-sulfolactaldehyde dehydrogenase: BP422_23815.
* Ammonia <=> L-Glutamine. ATP + L-Glutamate + Ammonia <=> ADP + Orthophosphate + L-Glutamine (R00253, EC 6.3.1.2). Catalysed by glutamine synthetase: BP422_12195, BP422_20410.
* L-Arginine <=> L-Ornithine + Urea. L-Arginine + H2O <=> L-Ornithine + Urea (R00551, EC 3.5.3.1). Catalysed by arginase: BP422_26805, BP422_27480.
* Propanoyl-CoA <=> Propenoyl-CoA. Electron-transferring flavoprotein + Propanoyl-CoA <=> Reduced electron-transferring flavoprotein + Propenoyl-CoA (R04432, EC 1.3.8.1). Catalysed by butyryl-CoA dehydrogenase: BP422_23155.
* 3-Oxopropanoate <=> Acetyl-CoA. 3-Oxopropanoate + CoA + NAD+ <=> Acetyl-CoA + CO2 + NADH + H+ (R00705, EC 1.2.1.18, 1.2.1.27). Catalysed by malonate-semialdehyde dehydrogenase (acetylating) / methylmalonate-semialdehyde dehydrogenase: BP422_11360.
* 3-Oxopropanoate <=> Acetyl-CoA. 3-Oxopropanoate + CoA + NADP+ <=> Acetyl-CoA + CO2 + NADPH + H+ (R00706, EC 1.2.1.18). Catalysed by malonate-semialdehyde dehydrogenase (acetylating) / methylmalonate-semialdehyde dehydrogenase: BP422_11360.
* O-Phospho-L-homoserine <=> L-Threonine. O-Phospho-L-homoserine + H2O <=> L-Threonine + Orthophosphate (R01466, EC 4.2.3.1). Catalysed by threonine synthase: BP422_04455.
* (GalNAc)2 (GlcA)1 (S)1 <=> DWA-2. G13043 + H2O <=> DWA-2 + N-Acetylgalactosamine (R07824, EC 3.2.1.35). Catalysed by hyaluronoglucosaminidase: BP422_04170.
* Acetoacetate <=> (R)-3-Hydroxybutanoate. (R)-3-Hydroxybutanoate + NAD+ <=> Acetoacetate + NADH + H+ (R01361, EC 1.1.1.30). Catalysed by 3-hydroxybutyrate dehydrogenase: BP422_27300.
* 8-Amino-7-(carboxyamino)nonanoate <=> Dethiobiotin. 8-Amino-7-(carboxyamino)nonanoate + ATP <=> Dethiobiotin + ADP + Orthophosphate (R12934, EC 6.3.3.3). Catalysed by dethiobiotin synthetase: BP422_22990.
* D-Glucose 1-phosphate <=> dTDP-glucose. dTTP + D-Glucose 1-phosphate <=> Diphosphate + dTDP-glucose (R02328, EC 2.7.7.24). Catalysed by glucose-1-phosphate thymidylyltransferase: BP422_07810.
* Decaprenol phosphate + UDP-N-acetyl-D-glucosamine <=> GlcNAc-pyrophosphoryldecaprenol. UDP-N-acetyl-D-glucosamine + Decaprenol phosphate <=> UMP + GlcNAc-pyrophosphoryldecaprenol (R12075, EC 2.7.8.35). Catalysed by UDP-GlcNAc:undecaprenyl-phosphate/decaprenyl-phosphate GlcNAc-1-phosphate transferase: BP422_22780, BP422_28910.
* 1D-myo-Inositol 3-phosphate <=> myo-Inositol. 1D-myo-Inositol 3-phosphate + H2O <=> myo-Inositol + Orthophosphate (R01187, EC 3.1.3.25). Catalysed by myo-inositol-1(or 4)-monophosphatase: BP422_00935, BP422_17080, BP422_17305.
* N-Acetylputrescine <=> N4-Acetylaminobutanal. N-Acetylputrescine + H2O + Oxygen <=> N4-Acetylaminobutanal + Ammonia + Hydrogen peroxide (R04025, EC 1.4.3.4). Catalysed by monoamine oxidase: BP422_15240.
* 1-Acyl-sn-glycerol 3-phosphate <=> Phosphatidate. Phosphatidate + CoA <=> 1-Acyl-sn-glycerol 3-phosphate + Acyl-CoA (R02241, EC 2.3.1.51). Catalysed by 1-acyl-sn-glycerol-3-phosphate acyltransferase: BP422_07415.
* [Lipoyl-carrier protein E2]-N6-octanoyl-L-lysine <=> Enzyme N6-(dihydrolipoyl)lysine. [Lipoyl-carrier protein E2]-N6-octanoyl-L-lysine + [Fe-S] cluster scaffold protein carrying a [4Fe-4S]2+ cluster + 2 S-Adenosyl-L-methionine + 2 Reduced [2Fe-2S] ferredoxin + 8 H+ <=> Enzyme N6-(dihydrolipoyl)lysine + [Fe-S] cluster scaffold protein + 2 Hydrogen sulfide + 4 Fe2+ + 2 L-Methionine + 2 5'-Deoxyadenosine + 2 Oxidized [2Fe-2S] ferredoxin (R12423, EC 2.8.1.8). Catalysed by lipoyl synthase: BP422_19875.
* 1-Pyrroline-4-hydroxy-2-carboxylate <=> 2,5-Dioxopentanoate. 1-Pyrroline-4-hydroxy-2-carboxylate + H2O <=> 2,5-Dioxopentanoate + Ammonia (R02280, EC 3.5.4.22). Catalysed by 1-pyrroline-4-hydroxy-2-carboxylate deaminase: BP422_18460.
* 1,6-Anhydro-N-acetyl-beta-muramate <=> N-Acetylmuramic acid 6-phosphate. ATP + 1,6-Anhydro-N-acetyl-beta-muramate + H2O <=> ADP + N-Acetylmuramic acid 6-phosphate (R12755, EC 2.7.1.170). Catalysed by anhydro-N-acetylmuramic acid kinase: BP422_02785.
* 3-Phospho-D-glycerate <=> 3-Phosphonooxypyruvate. 3-Phospho-D-glycerate + NAD+ <=> 3-Phosphonooxypyruvate + NADH + H+ (R01513, EC 1.1.1.95). Catalysed by D-3-phosphoglycerate dehydrogenase / 2-oxoglutarate reductase: BP422_07320.
* Prephenate <=> 3-(4-Hydroxyphenyl)pyruvate. Prephenate + NAD+ <=> 3-(4-Hydroxyphenyl)pyruvate + CO2 + NADH + H+ (R01728, EC 1.3.1.12). Catalysed by prephenate dehydrogenase: BP422_07615.
* alpha-D-Glucose 6-phosphate <=> D-Glucose 1-phosphate. D-Glucose 1-phosphate <=> alpha-D-Glucose 6-phosphate (R00959, EC 5.4.2.2). Catalysed by phosphoglucomutase: BP422_03960.
* L-Ornithine <=> D-Ornithine (R00672, EC 5.1.1.10). Catalysed by amino-acid racemase: BP422_18170.
* L-Arogenate <=> L-Phenylalanine. L-Arogenate <=> L-Phenylalanine + H2O + CO2 (R00691, EC 4.2.1.51, 4.2.1.91). Catalysed by cyclohexadienyl dehydratase: BP422_23775; prephenate dehydratase: BP422_04465.
* L-Glutamate 5-semialdehyde <=> L-Glutamate. L-Glutamate 5-semialdehyde + NADP+ + H2O <=> L-Glutamate + NADPH + H+ (R13148, EC 1.2.1.88). Catalysed by 1-pyrroline-5-carboxylate dehydrogenase: BP422_28905.
* D-Glucose 1-phosphate <=> D-Glucose 6-phosphate (R08639, EC 5.4.2.2). Catalysed by phosphoglucomutase: BP422_03960.
* GDP-4-dehydro-6-deoxy-D-mannose <=> GDP-L-fucose. GDP-L-fucose + NADP+ <=> GDP-4-dehydro-6-deoxy-D-mannose + NADPH + H+ (R05692, EC 1.1.1.271). Catalysed by GDP-L-fucose synthase: BP422_03935.
